Cardiolipin Biosynthesis CL(18:0/16:1(9Z)/20:3(11Z,14Z,17Z)/20:5(5Z,8Z,11Z,14Z,17Z)) (PW213979)

Organism: Homo sapiens
Category: Metabolic

Description:
Cardiolipin (CL) is an important component of the inner mitochondrial membrane where it constitutes about 20% of the total lipid composition. It is essential for the optimal function of numerous enzymes that are involved in mitochondrial energy metabolism (Wikipedia). Cardiolipin biosynthesis occurs mainly in the mitochondria, but there also exists an alternative synthesis route for CDP-diacylglycerol that takes place in the endoplasmic reticulum. This second route may supplement this pathway. All membrane-localized enzymes are coloured dark green in the image. First, dihydroxyacetone phosphate (or glycerone phosphate) from glycolysis is used by the cytosolic enzyme glycerol-3-phosphate dehydrogenase [NAD(+)] to synthesize sn-glycerol 3-phosphate. Second, the mitochondrial outer membrane enzyme glycerol-3-phosphate acyltransferase esterifies an acyl-group to the sn-1 position of sn-glycerol 3-phosphate to form 1-acyl-sn-glycerol 3-phosphate (lysophosphatidic acid or LPA). Third, the enzyme 1-acyl-sn-glycerol-3-phosphate acyltransferase converts LPA into phosphatidic acid (PA or 1,2-diacyl-sn-glycerol 3-phosphate) by esterifying an acyl-group to the sn-2 position of the glycerol backbone. PA is then transferred to the inner mitochondrial membrane to continue cardiolipin synthesis. Fourth, magnesium-dependent phosphatidate cytidylyltransferase catalyzes the conversion of PA into CDP-diacylglycerol. Fifth, CDP-diacylglycerol--glycerol-3-phosphate 3-phosphatidyltransferase synthesizes phosphatidylglycerophosphate (PGP). Sixth, phosphatidylglycerophosphatase and protein-tyrosine phosphatase dephosphorylates PGP to form phosphatidylglycerol (PG). Last, cardiolipin synthase catalyzes the synthesis of cardiolipin by transferring a phosphatidyl group from a second CDP-diacylglycerol to PG. It requires a divalent metal cation cofactor.

Reactions among these elements:
1. Dihydroxyacetone phosphate + NADH => Glycerol 3-phosphate + NAD; catalysed by Glycerol-3-phosphate dehydrogenase [NAD(+)], cytoplasmic (GPD1)
2. LysoPA(18:0/0:0) + Palmitoleyl-CoA => PA(18:0/16:1(9Z)) + Coenzyme A; catalysed by 1-Acyl-sn-glycerol-3-phosphate acyltransferase epsilon (AGPAT5)
3. Cytidine triphosphate + PA(18:0/16:1(9Z)) => Pyrophosphate + CDP-DG(18:0/16:1(9Z)); catalysed by Phosphatidate cytidylyltransferase 2 (CDS2)
4. CDP-DG(18:0/16:1(9Z)) + Glycerol 3-phosphate => PGP(18:0/16:1(9Z)) + Cytidine monophosphate; catalysed by CDP-diacylglycerol--glycerol-3-phosphate 3-phosphatidyltransferase, mitochondrial (PGS1)

Proteins:
Glycerol-3-phosphate dehydrogenase [NAD(+)], cytoplasmic (GPD1, P21695); 1-Acyl-sn-glycerol-3-phosphate acyltransferase epsilon (AGPAT5, Q9NUQ2); Phosphatidate cytidylyltransferase 2 (CDS2, O95674); CDP-diacylglycerol--glycerol-3-phosphate 3-phosphatidyltransferase, mitochondrial (PGS1, Q32NB8); Phosphatidylglycerophosphatase and protein-tyrosine phosphatase 1 (PTPMT1, Q8WUK0); Cardiolipin synthase (CRLS1, Q9UJA2); Glycerol-3-phosphate acyltransferase

Genes in the diagram:
GPAM

Metabolites:
CDP-DG(18:0/16:1(9Z)); Coenzyme A; Cytidine monophosphate; Cytidine triphosphate; Dihydroxyacetone phosphate; Glycerol 3-phosphate; Heptadecanoyl-CoA; Hydrogen Ion; LysoPA(18:0/0:0); NAD; NADH; PA(18:0/16:1(9Z)); Palmitoleyl-CoA; PG(16:0/16:0); PGP(18:0/16:1(9Z)); Phosphate; Pyrophosphate; Water

References:
PMID 16678169, PMID 21173190, PMID 22409430, PMID 18238778